GCA_003086375-draft (mjrimon/Sulfolobus-panGEM): stearate biosynthesis IV
Organism: an organism or community that the file does not name
45 reactions and 2 genes.

reaction | equation | compartment | EC | gene rule | PMID
Butanoate:CoA ligase (AMP-forming) | ATP + CoA + Butyrate -> H+ + AMP + PPi + Butyryl-CoA | cytosol | 6.2.1.2, 6.2.1.3 | PVU70604.1 | -
Palmitate:CoA ligase (AMP-forming) | ATP + CoA + Palmitate -> H+ + AMP + PPi + Palmitoyl-CoA | cytosol | 6.2.1.2, 6.2.1.3 | PVU70604.1 | -
FACOAL140(ISO) | ATP + CoA + fa1 -> AMP + PPi + fa1coa | cytosol | 6.2.1.2, 6.2.1.3 | PVU70604.1 | -
FACOAL150(anteiso) | ATP + CoA + fa4 -> AMP + PPi + fa4coa | cytosol | 6.2.1.2, 6.2.1.3 | PVU70604.1 | -
FACOAL150(ISO) | ATP + CoA + fa3 -> AMP + PPi + fa3coa | cytosol | 6.2.1.2, 6.2.1.3 | PVU70604.1 | -
FACOAL160(ISO) | ATP + CoA + fa6 -> AMP + PPi + fa6coa | cytosol | 6.2.1.2, 6.2.1.3 | PVU70604.1 | -
FACOAL170(anteiso) | ATP + CoA + fa12 -> AMP + PPi + fa12coa | cytosol | 6.2.1.2, 6.2.1.3 | PVU70604.1 | -
FACOAL170(ISO) | ATP + CoA + fa11 -> AMP + PPi + fa11coa | cytosol | 6.2.1.2, 6.2.1.3 | PVU70604.1 | -
(3R)-3-Hydroxypalmitoyl-[acyl-carrier-protein]:NADP+ oxidoreductase | NADP + R-3-hydroxypalmitoyl-acyl-carrierprotein- <-> H+ + NADPH + 3-oxohexadecanoyl-acp | cytosol | 1.1.1.100 | PVU70797.1 | -
(3R)-3-Hydroxyhexanoyl-[acyl-carrier-protein]:NADP+ oxidoreductase | NADP + D-3-Hydroxyhexanoyl-[acp] <-> H+ + NADPH + 3-Oxohexanoyl-[acp] | cytosol | 1.1.1.100 | PVU70797.1 | -
(3R)-3-Hydroxydecanoyl-[acyl-carrier-protein]:NADP+ oxidoreductase | H+ + NADPH + 3-oxodecanoyl-acp -> NADP + (R)-3-Hydroxydecanoyl-[acyl-carrier protein] | cytosol | 1.1.1.100 | PVU70797.1 | -
(3R)-3-Hydroxybutanoyl-[acyl-carrier protein]:NADP+ oxidoreductase | NADP + (R)-3-Hydroxybutanoyl-[acyl-carrier protein] <-> H+ + NADPH + Acetoacetyl-ACP | cytosol | 1.1.1.100 | PVU70797.1 | -
(3R)-3-Hydroxydodecanoyl-[acyl-carrier-protein]:NADP+ oxidoreductase | NADP + D-3-Hydroxydodecanoyl-[acp] <-> H+ + NADPH + 3-oxododecanoyl-acp | cytosol | 1.1.1.100 | PVU70797.1 | -
(3R)-3-Hydroxyoctanoyl-[acyl-carrier-protein]:NADP+ oxidoreductase | NADP + (R)-3-Hydroxyoctanoyl-[acyl-carrier protein] <-> H+ + NADPH + 3-oxooctanoyl-acp | cytosol | 1.1.1.100 | PVU70797.1 | -
(3R)-3-Hydroxytetradecanoyl-[acyl-carrier-protein]:NADP+ oxidoreductase | NADP + HMA <-> H+ + NADPH + 3-oxotetradecanoyl-acp | cytosol | 1.1.1.100 | PVU70797.1 | -
acyl-coenzyme A ligase | ATP + CoA + Myristic acid -> H+ + AMP + PPi + Myristoyl-CoA | cytosol | 6.2.1.2, 6.2.1.3 | PVU70604.1 | -
3-oxoacyl-[acyl-carrier-protein] reductase (n-C12:1) | H+ + NADPH + 3-oxo-cis-dodec-5-enoyl-[acyl-carrier protein] <-> NADP + (R)-3-hydroxy-cis-dodec-5-enoyl-[acyl-carrier protein] | cytosol | 1.1.1.100 | PVU70797.1 | -
3-oxoacyl-[acyl-carrier-protein] reductase (n-C14:1) | H+ + NADPH + 3-oxo-cis-myristol-7-eoyl-[acyl-carrier protein] <-> NADP + (R)-3-hydroxy-cis-myristol-7-eoyl-[acyl-carrier protein] | cytosol | 1.1.1.100 | PVU70797.1 | -
3-oxoacyl-[acyl-carrier-protein] reductase (n-C16:1) | H+ + NADPH + 3-oxo-cis-palm-9-eoyl-[acyl-carrier protein] <-> NADP + (R)-3-hydroxy-cis-palm-9-eoyl-[acyl-carrier protein] | cytosol | 1.1.1.100 | PVU70797.1 | -
3-oxoacyl-[acyl-carrier-protein] reductase (n-C18:0) | H+ + NADPH + 3-Oxooctadecanoyl-[acyl-carrier protein] <-> NADP + R-3-Hydroxyoctadecanoyl-acyl-carrierprotein- | cytosol | 1.1.1.100 | PVU70797.1 | -
3-oxoacyl-[acyl-carrier-protein] reductase (n-C18:1) | H+ + NADPH + 3-oxo-cis-vacc-11-enoyl-[acyl-carrier protein] <-> NADP + (R)-3-hydroxy-cis-vacc-11-enoyl-[acyl-carrier protein] | cytosol | 1.1.1.100 | PVU70797.1 | -
fatty-acid-CoA ligase (decanoate transport via vectoral Co-A coupling) | ATP [cytosol] + CoA [cytosol] + H+ [extracellular space] + Decanoate [extracellular space] -> 2 H+ [cytosol] + AMP [cytosol] + PPi [cytosol] + Decanoyl-CoA [cytosol] | several | 6.2.1.2, 6.2.1.3 | PVU70604.1 | -
fatty-acid-CoA ligase (dodecanoate transport via vectoral Co-A coupling) | ATP [cytosol] + CoA [cytosol] + H+ [extracellular space] + ddca [extracellular space] -> 2 H+ [cytosol] + AMP [cytosol] + PPi [cytosol] + Lauroyl-CoA [cytosol] | several | 6.2.1.2, 6.2.1.3 | PVU70604.1 | -
fatty-acid-CoA ligase (tetradecanoate transport via vectoral Co-A coupling) | ATP [cytosol] + CoA [cytosol] + H+ [extracellular space] + Myristic acid [extracellular space] -> 2 H+ [cytosol] + AMP [cytosol] + PPi [cytosol] + Myristoyl-CoA [cytosol] | several | 6.2.1.2, 6.2.1.3 | PVU70604.1 | -
fatty-acid-CoA ligase (tetradecenoate transport via vectoral Co-A coupling) | ATP [cytosol] + CoA [cytosol] + H+ [extracellular space] + tetradecenoate [extracellular space] -> H+ [cytosol] + AMP [cytosol] + PPi [cytosol] + Tetradecenoyl-CoA [cytosol] | several | 6.2.1.2, 6.2.1.3 | PVU70604.1 | -
fatty-acid-CoA ligase (hexadecanoate transport via vectoral Co-A coupling) | ATP [cytosol] + CoA [cytosol] + H+ [extracellular space] + Palmitate [extracellular space] -> 2 H+ [cytosol] + AMP [cytosol] + PPi [cytosol] + Palmitoyl-CoA [cytosol] | several | 6.2.1.2, 6.2.1.3 | PVU70604.1 | -
fatty-acid-CoA ligase (hexadecenoate transport via vectoral Co-A coupling) | ATP [cytosol] + CoA [cytosol] + H+ [extracellular space] + hexadecenoate [extracellular space] -> H+ [cytosol] + AMP [cytosol] + PPi [cytosol] + Hexadecenoyl-CoA [cytosol] | several | 6.2.1.2, 6.2.1.3 | PVU70604.1 | -
fatty-acid-CoA ligase (octadecanoate transport via vectoral Co-A coupling) | ATP [cytosol] + CoA [cytosol] + H+ [extracellular space] + ocdca [extracellular space] -> 2 H+ [cytosol] + AMP [cytosol] + PPi [cytosol] + strcoa [cytosol] | several | 6.2.1.2, 6.2.1.3 | PVU70604.1 | -
fatty-acid-CoA ligase (octadecenoate transport via vectoral Co-A coupling) | ATP [cytosol] + CoA [cytosol] + H+ [extracellular space] + octadecenoate [extracellular space] -> H+ [cytosol] + AMP [cytosol] + PPi [cytosol] + Octadecenoyl-CoA [cytosol] | several | 6.2.1.2, 6.2.1.3 | PVU70604.1 | -
fatty-acid-CoA ligase (hexanoate transport via vectoral Co-A coupling) | ATP [cytosol] + CoA [cytosol] + H+ [extracellular space] + Hexanoate [extracellular space] -> 2 H+ [cytosol] + AMP [cytosol] + PPi [cytosol] + Hexanoyl-CoA [cytosol] | several | 6.2.1.2, 6.2.1.3 | PVU70604.1 | -
fatty-acid-CoA ligase (octanoate transport via vectoral Co-A coupling) | ATP [cytosol] + CoA [cytosol] + H+ [extracellular space] + octanoate [extracellular space] -> 2 H+ [cytosol] + AMP [cytosol] + PPi [cytosol] + Octanoyl-CoA [cytosol] | several | 6.2.1.2, 6.2.1.3 | PVU70604.1 | -
octanoyl-CoA ligase | ATP + CoA + octanoate -> H+ + AMP + PPi + Octanoyl-CoA | cytosol | 6.2.1.2, 6.2.1.3 | PVU70604.1 | -
fatty-acid--CoA ligase (octadecynoate) | ATP + CoA + octadecynoate -> AMP + PPi + Octadecynoyl-CoA | cytosol | 6.2.1.2, 6.2.1.3 | PVU70604.1 | -
acyl-coenzyme A ligase | ATP + CoA + ocdca -> H+ + AMP + PPi + strcoa | cytosol | 6.2.1.2, 6.2.1.3 | PVU70604.1 | -
acyl-coenzyme A ligase | ATP + CoA + ddca -> H+ + AMP + PPi + Lauroyl-CoA | cytosol | 6.2.1.2, 6.2.1.3 | PVU70604.1 | -
fatty-acid--CoA ligase (decanoate), peroxisomal | ATP + CoA + Decanoate -> H+ + AMP + PPi + Decanoyl-CoA | cytosol | 6.2.1.2, 6.2.1.3 | PVU70604.1 | -
fatty-acid--CoA ligase (Iso-C16:1) | ATP + CoA + Fatty acid (Iso-C16:1) <-> H+ + AMP + PPi + Iso-C16:1 CoA | cytosol | 6.2.1.2, 6.2.1.3 | PVU70604.1 | -
fatty-acid--CoA ligase (anteiso-C17:1) | ATP + CoA + Fatty acid (Anteiso-C17:1) <-> H+ + AMP + PPi + Anteiso-C17:1 CoA | cytosol | 6.2.1.2, 6.2.1.3 | PVU70604.1 | -
fatty-acid--CoA ligase (Iso-C17:1) | ATP + CoA + Fatty acid (Iso-C17:1) <-> H+ + AMP + PPi + Iso-C17:1 CoA | cytosol | 6.2.1.2, 6.2.1.3 | PVU70604.1 | -
fatty-acid--CoA ligase (Iso-C14:0) | ATP + CoA + fa1 -> AMP + PPi + Iso-C14:0 CoA | cytosol | 6.2.1.2, 6.2.1.3 | PVU70604.1 | -
fatty-acid--CoA ligase (anteiso-C15:0) | ATP + CoA + fa4 -> AMP + PPi + Anteiso-C15:0 CoA | cytosol | 6.2.1.2, 6.2.1.3 | PVU70604.1 | -
fatty-acid--CoA ligase (Iso-C15:0) | ATP + CoA + fa3 -> AMP + PPi + Iso-C15:0 CoA | cytosol | 6.2.1.2, 6.2.1.3 | PVU70604.1 | -
fatty-acid--CoA ligase (Iso-C16:0) | ATP + CoA + fa6 -> AMP + PPi + Iso-C16:0 CoA | cytosol | 6.2.1.2, 6.2.1.3 | PVU70604.1 | -
fatty-acid--CoA ligase (Iso-C17:0) | ATP + CoA + fa11 -> AMP + PPi + Iso-C17:0 CoA | cytosol | 6.2.1.2, 6.2.1.3 | PVU70604.1 | -
acyl coa transferase (c18:1(c9)) | ATP + CoA + Oleate -> H+ + AMP + PPi + cis-octadec-9-enoyl-coa | cytosol | 6.2.1.2, 6.2.1.3 | PVU70604.1 | -